Carbon metabolism - Corynebacterium casei
KEGG pathway ccg01200
Organism: Corynebacterium casei (Prokaryotes > Bacteria > Actinomycetota > Corynebacterium)
The steps and any description are KEGG's general ones. This genome's genes are matched to them by orthology.
Class: Pathway map

Carbon metabolism is the most basic aspect of life. This map presents an overall view of central carbon metabolism, where the number of carbons is shown for each compound denoted by a circle, excluding a cofactor (CoA, CoM, THF, or THMPT) that is replaced by an asterisk. The map contains carbon utilization pathways of glycolysis (map00010), pentose phosphate pathway (map00030), and citrate cycle (map00020), and six known carbon fixation pathways (map00710 and map00720) as well as some pathways of methane metabolism (map00680). The six carbon fixation pathways are: (1) reductive pentose phosphate cycle (Calvin cycle) in plants and cyanobacteria that perform oxygenic photosynthesis, (2) reductive citrate cycle in photosynthetic green sulfur bacteria and some chemolithoautotrophs, (3) 3-hydroxypropionate bi-cycle in photosynthetic green nonsulfur bacteria, two variants of 4-hydroxybutyrate pathways in Crenarchaeota called (4) hydroxypropionate-hydroxybutyrate cycle and (5) dicarboxylate-hydroxybutyrate cycle, and (6) reductive acetyl-CoA pathway in methanogenic bacteria.

## Pentose phosphate pathway (Pentose phosphate cycle) (module M00004, complete in this genome)
1) beta-D-Glucose 6-phosphate => D-Glucono-1,5-lactone 6-phosphate. beta-D-Glucose 6-phosphate + NADP+ <=> D-Glucono-1,5-lactone 6-phosphate + NADPH + H+ (R02736, EC 1.1.1.363, 1.1.1.49). Catalysed by glucose-6-phosphate 1-dehydrogenase: CCASEI_07475. Alternatively: beta-D-Glucose 6-phosphate + NAD+ <=> D-Glucono-1,5-lactone 6-phosphate + NADH + H+ (R10907, EC 1.1.1.363). Catalysed by glucose-6-phosphate 1-dehydrogenase: CCASEI_07475.
2) D-Glucono-1,5-lactone 6-phosphate => 6-Phospho-D-gluconate. D-Glucono-1,5-lactone 6-phosphate + H2O <=> 6-Phospho-D-gluconate (R02035, EC 3.1.1.31). Catalysed by 6-phosphogluconolactonase: CCASEI_07485.
3) 6-Phospho-D-gluconate => D-Ribulose 5-phosphate. 6-Phospho-D-gluconate + NADP+ <=> D-Ribulose 5-phosphate + CO2 + NADPH + H+ (R01528, EC 1.1.1.44). Catalysed by 6-phosphogluconate dehydrogenase: CCASEI_07095. Alternatively: 6-Phospho-D-gluconate + NAD+ <=> D-Ribulose 5-phosphate + CO2 + NADH + H+ (R10221, EC 1.1.1.343). Catalysed by 6-phosphogluconate dehydrogenase: CCASEI_07095.
4) D-Ribulose 5-phosphate <=> D-Xylulose 5-phosphate (R01529, EC 5.1.3.1). Catalysed by ribulose-phosphate 3-epimerase: CCASEI_07555.
5) From the product of step 3: D-Ribulose 5-phosphate <=> D-Ribose 5-phosphate. D-Ribose 5-phosphate <=> D-Ribulose 5-phosphate (R01056, EC 5.3.1.6). Catalysed by ribose 5-phosphate isomerase B: CCASEI_11075.
6) D-Ribose 5-phosphate + D-Xylulose 5-phosphate <=> Sedoheptulose 7-phosphate + D-Glyceraldehyde 3-phosphate. Sedoheptulose 7-phosphate + D-Glyceraldehyde 3-phosphate <=> D-Ribose 5-phosphate + D-Xylulose 5-phosphate (R01641, EC 2.2.1.1). Catalysed by transketolase: CCASEI_07465.
7) Sedoheptulose 7-phosphate + D-Glyceraldehyde 3-phosphate <=> D-Erythrose 4-phosphate + D-Fructose 6-phosphate (R08575, EC 2.2.1.2). Catalysed by transaldolase: CCASEI_07470.
8) D-Erythrose 4-phosphate + D-Xylulose 5-phosphate <=> D-Fructose 6-phosphate + D-Glyceraldehyde 3-phosphate. D-Fructose 6-phosphate + D-Glyceraldehyde 3-phosphate <=> D-Erythrose 4-phosphate + D-Xylulose 5-phosphate (R01067, EC 2.2.1.1). Catalysed by transketolase: CCASEI_07465.
9) D-Fructose 6-phosphate <=> alpha-D-Glucose 6-phosphate. alpha-D-Glucose 6-phosphate <=> D-Fructose 6-phosphate (R13199, EC 5.3.1.9). Catalysed by glucose-6-phosphate isomerase: pgi (CCASEI_10145).
10) alpha-D-Glucose 6-phosphate <=> beta-D-Glucose 6-phosphate (R02739, EC 5.3.1.9). Catalysed by glucose-6-phosphate isomerase: pgi.

## Glycolysis (Embden-Meyerhof pathway), glucose => pyruvate (module M00001, complete in this genome)
1) alpha-D-Glucose => alpha-D-Glucose 6-phosphate. ATP + alpha-D-Glucose <=> ADP + alpha-D-Glucose 6-phosphate (R01786, EC 2.7.1.2). Catalysed by glucokinase: CCASEI_05405, CCASEI_11195. Alternatively: Polyphosphate + alpha-D-Glucose <=> Polyphosphate + alpha-D-Glucose 6-phosphate (R02189, EC 2.7.1.63). Catalysed by polyphosphate glucokinase: CCASEI_06605.
2) alpha-D-Glucose 6-phosphate <=> D-Fructose 6-phosphate. Reaction R13199 (pgi), as in step 9 of module M00004.
3) D-Fructose 6-phosphate => D-Fructose 1,6-bisphosphate. ATP + D-Fructose 6-phosphate <=> ADP + D-Fructose 1,6-bisphosphate (R00756, EC 2.7.1.11). Catalysed by ATP-dependent phosphofructokinase / diphosphate-dependent phosphofructokinase: CCASEI_08440.
4) D-Fructose 1,6-bisphosphate <=> Glycerone phosphate + D-Glyceraldehyde 3-phosphate (R01068, EC 4.1.2.13). Catalysed by fructose-bisphosphate aldolase, class II: CCASEI_12815.
5) Glycerone phosphate <=> D-Glyceraldehyde 3-phosphate. D-Glyceraldehyde 3-phosphate <=> Glycerone phosphate (R01015, EC 5.3.1.1). Catalysed by triosephosphate isomerase (TIM): tpiA (CCASEI_07495).
6) D-Glyceraldehyde 3-phosphate <=> 3-Phospho-D-glyceroyl phosphate. D-Glyceraldehyde 3-phosphate + Orthophosphate + NAD+ <=> 3-Phospho-D-glyceroyl phosphate + NADH + H+ (R01061, EC 1.2.1.12). Catalysed by glyceraldehyde 3-phosphate dehydrogenase (phosphorylating): CCASEI_07505, CCASEI_09765.
7) 3-Phospho-D-glyceroyl phosphate <=> 3-Phospho-D-glycerate. ATP + 3-Phospho-D-glycerate <=> ADP + 3-Phospho-D-glyceroyl phosphate (R01512, EC 2.7.2.3). Catalysed by phosphoglycerate kinase: pgk (CCASEI_07500).
8) 3-Phospho-D-glycerate <=> 2-Phospho-D-glycerate. 2-Phospho-D-glycerate <=> 3-Phospho-D-glycerate (R01518, EC 5.4.2.11). Catalysed by 2,3-bisphosphoglycerate-dependent phosphoglycerate mutase: gpmA (CCASEI_02250).
9) 2-Phospho-D-glycerate <=> Phosphoenolpyruvate. 2-Phospho-D-glycerate <=> Phosphoenolpyruvate + H2O (R00658, EC 4.2.1.11). Catalysed by enolase 1/2/3: eno (CCASEI_09675).
10) Phosphoenolpyruvate => Pyruvate. ATP + Pyruvate <=> ADP + Phosphoenolpyruvate (R00200, EC 2.7.1.40). Catalysed by pyruvate kinase: CCASEI_05785.

## Citrate cycle (TCA cycle, Krebs cycle) (module M00009, complete in this genome)
1) Acetyl-CoA + Oxaloacetate <=> Citrate. Citrate + CoA <=> Acetyl-CoA + H2O + Oxaloacetate (R00351, EC 2.3.3.1, 2.3.3.5). Catalysed by citrate synthase: gltA (CCASEI_10265); 2-methylcitrate synthase: CCASEI_03490.
2) Citrate => Isocitrate. Citrate <=> cis-Aconitate + H2O (R01325, EC 4.2.1.3). Catalysed by aconitate hydratase: acnA (CCASEI_04230), CCASEI_07340. Then: Isocitrate <=> cis-Aconitate + H2O (R01900, EC 4.2.1.3). Catalysed by aconitate hydratase: acnA, CCASEI_07340. Alternatively: Citrate <=> Isocitrate (R01324, EC 4.2.1.3). Catalysed by aconitate hydratase: acnA, CCASEI_07340.
3) Isocitrate => 2-Oxoglutarate. Isocitrate + NADP+ <=> Oxalosuccinate + NADPH + H+ (R01899, EC 1.1.1.42). Catalysed by isocitrate dehydrogenase: CCASEI_03345. Then: Oxalosuccinate <=> 2-Oxoglutarate + CO2 (R00268, EC 1.1.1.42). Catalysed by isocitrate dehydrogenase: CCASEI_03345. Alternatively: Isocitrate + NADP+ <=> 2-Oxoglutarate + CO2 + NADPH + H+ (R00267, EC 1.1.1.42). Catalysed by isocitrate dehydrogenase: CCASEI_03345.
4) 2-Oxoglutarate + Enzyme N6-(lipoyl)lysine => [Dihydrolipoyllysine-residue succinyltransferase] S-succinyldihydrolipoyllysine. 2-Oxoglutarate + Thiamin diphosphate <=> 3-Carboxy-1-hydroxypropyl-ThPP + CO2 (R00621, EC 1.2.4.2). Catalysed by multifunctional 2-oxoglutarate metabolism enzyme: kgd (CCASEI_08945). Then: 3-Carboxy-1-hydroxypropyl-ThPP + Enzyme N6-(lipoyl)lysine <=> [Dihydrolipoyllysine-residue succinyltransferase] S-succinyldihydrolipoyllysine + Thiamin diphosphate (R03316, EC 1.2.4.2). Catalysed by multifunctional 2-oxoglutarate metabolism enzyme: kgd. Alternatively: 2-Oxoglutarate + Enzyme N6-(lipoyl)lysine <=> [Dihydrolipoyllysine-residue succinyltransferase] S-succinyldihydrolipoyllysine + CO2 (R01700, EC 1.2.4.2). Catalysed by multifunctional 2-oxoglutarate metabolism enzyme: kgd.
5) [Dihydrolipoyllysine-residue succinyltransferase] S-succinyldihydrolipoyllysine => Succinyl-CoA + Enzyme N6-(dihydrolipoyl)lysine. Succinyl-CoA + Enzyme N6-(dihydrolipoyl)lysine <=> CoA + [Dihydrolipoyllysine-residue succinyltransferase] S-succinyldihydrolipoyllysine (R02570, EC 2.3.1.61). Catalysed by multifunctional 2-oxoglutarate metabolism enzyme: kgd.
6) Enzyme N6-(dihydrolipoyl)lysine => Enzyme N6-(lipoyl)lysine. Enzyme N6-(dihydrolipoyl)lysine + NAD+ <=> Enzyme N6-(lipoyl)lysine + NADH + H+ (R07618, EC 1.8.1.4). Catalysed by dihydrolipoyl dehydrogenase: CCASEI_02080.
7) Succinyl-CoA <=> Succinate. ATP + Succinate + CoA <=> ADP + Orthophosphate + Succinyl-CoA (R00405, EC 6.2.1.5). Catalysed by succinyl-CoA synthetase alpha subunit: CCASEI_00140; succinyl-CoA synthetase beta subunit: sucC (CCASEI_00135). Alternatively: Succinyl-CoA + Acetate <=> Acetyl-CoA + Succinate (R10343, EC 2.8.3.18). Catalysed by succinyl-CoA:acetate CoA-transferase: CCASEI_12120.
8) Succinate <=> Fumarate. Quinone + Succinate <=> Hydroquinone + Fumarate (R02164, EC 1.3.5.1). Catalysed by succinate dehydrogenase flavoprotein subunit: sdhA (CCASEI_02095); succinate dehydrogenase iron-sulfur subunit: CCASEI_02100; succinate dehydrogenase cytochrome b subunit: CCASEI_02090.
9) Fumarate <=> (S)-Malate. (S)-Malate <=> Fumarate + H2O (R01082, EC 4.2.1.2). Catalysed by fumarate hydratase, class II: fumC (CCASEI_09550).
10) (S)-Malate => Oxaloacetate. (S)-Malate + NAD+ <=> Oxaloacetate + NADH + H+ (R00342, EC 1.1.1.37). Catalysed by malate dehydrogenase: CCASEI_11010. Alternatively: (S)-Malate + Quinone <=> Oxaloacetate + Hydroquinone (R00361, EC 1.1.5.4). Catalysed by malate dehydrogenase (quinone): CCASEI_06130.

## Glycine cleavage system (module M00621, complete in this genome)
1) Glycine + Lipoylprotein <=> [Protein]-S8-aminomethyldihydrolipoyllysine + CO2 (R03425, EC 1.4.4.2). Catalysed by glycine cleavage system P protein (glycine dehydrogenase): CCASEI_05315.
2) [Protein]-S8-aminomethyldihydrolipoyllysine + Tetrahydrofolate <=> Dihydrolipoylprotein + 5,10-Methylenetetrahydrofolate + Ammonia (R04125, EC 2.1.2.10). Catalysed by glycine cleavage system T protein (aminomethyltransferase): CCASEI_05310.
3) Dihydrolipoylprotein => Lipoylprotein. Dihydrolipoylprotein + NAD+ <=> Lipoylprotein + NADH + H+ (R03815, EC 1.8.1.4). Catalysed by dihydrolipoyl dehydrogenase: CCASEI_02080.
4) From the substrate of step 2: Glycine + Tetrahydrofolate => Ammonia + 5,10-Methylenetetrahydrofolate. Glycine + Tetrahydrofolate + NAD+ <=> 5,10-Methylenetetrahydrofolate + Ammonia + CO2 + NADH + H+ (R01221, EC 1.4.1.27). Catalysed by glycine cleavage system P protein (glycine dehydrogenase): CCASEI_05315; dihydrolipoyl dehydrogenase: CCASEI_02080; glycine cleavage system T protein (aminomethyltransferase): CCASEI_05310; glycine cleavage system H protein: CCASEI_05295.

## Serine biosynthesis, glycerate-3P => serine (module M00020, complete in this genome)
1) 3-Phospho-D-glycerate => 3-Phosphonooxypyruvate. 3-Phospho-D-glycerate + NAD+ <=> 3-Phosphonooxypyruvate + NADH + H+ (R01513, EC 1.1.1.95). Catalysed by D-3-phosphoglycerate dehydrogenase / 2-oxoglutarate reductase: CCASEI_08335.
2) 3-Phosphonooxypyruvate => O-Phospho-L-serine. O-Phospho-L-serine + 2-Oxoglutarate <=> 3-Phosphonooxypyruvate + L-Glutamate (R04173, EC 2.6.1.52). Catalysed by phosphoserine aminotransferase: CCASEI_10270.
3) O-Phospho-L-serine => L-Serine. O-Phospho-L-serine + H2O <=> L-Serine + Orthophosphate (R00582, EC 3.1.3.3). Catalysed by phosphoserine phosphatase: CCASEI_11455.

## Cysteine biosynthesis, serine => cysteine (module M00021, complete in this genome)
1) L-Serine => O-Acetyl-L-serine. L-Serine + Acetyl-CoA <=> O-Acetyl-L-serine + CoA (R00586, EC 2.3.1.30). Catalysed by serine O-acetyltransferase: CCASEI_12055.
2) O-Acetyl-L-serine + Hydrogen sulfide => L-Cysteine. O-Acetyl-L-serine + Hydrogen sulfide <=> L-Cysteine + Acetate (R00897, EC 2.5.1.47). Catalysed by cysteine synthase: CCASEI_12050.

## Phosphate acetyltransferase-acetate kinase pathway, acetyl-CoA => acetate (module M00579, complete in this genome)
1) Acetyl-CoA <=> Acetyl phosphate. Acetyl-CoA + Orthophosphate <=> CoA + Acetyl phosphate (R00230, EC 2.3.1.8). Catalysed by phosphate acetyltransferase: eutD (CCASEI_12780).
2) Acetyl phosphate <=> Acetate. ATP + Acetate <=> ADP + Acetyl phosphate (R00315, EC 2.7.2.1). Catalysed by acetate kinase: CCASEI_12775.

## Reductive pentose phosphate cycle (Calvin cycle) (module M00165, partly present)
1) CO2 + D-Ribulose 1,5-bisphosphate => 3-Phospho-D-glycerate. Reaction R00024. No gene is listed for this step.
2) 3-Phospho-D-glycerate <=> 3-Phospho-D-glyceroyl phosphate. Reaction R01512 (pgk), as in step 7 of module M00001.
3) 3-Phospho-D-glyceroyl phosphate <=> D-Glyceraldehyde 3-phosphate. Reaction R01061 (CCASEI_07505, CCASEI_09765), as in step 6 of module M00001.
4) D-Glyceraldehyde 3-phosphate <=> Glycerone phosphate. Reaction R01015 (tpiA), as in step 5 of module M00001.
5) D-Glyceraldehyde 3-phosphate + Glycerone phosphate <=> D-Fructose 1,6-bisphosphate. Reaction R01068 (CCASEI_12815), as in step 4 of module M00001.
6) D-Fructose 1,6-bisphosphate => D-Fructose 6-phosphate. D-Fructose 1,6-bisphosphate + H2O <=> D-Fructose 6-phosphate + Orthophosphate (R00762, EC 3.1.3.11). Catalysed by fructose-1,6-bisphosphatase II: glpX (CCASEI_09545).
7) D-Fructose 6-phosphate + D-Glyceraldehyde 3-phosphate <=> D-Erythrose 4-phosphate + D-Xylulose 5-phosphate. Reaction R01067 (CCASEI_07465), as in step 8 of module M00004.
8) D-Erythrose 4-phosphate + Glycerone phosphate => Sedoheptulose 1,7-bisphosphate. Sedoheptulose 1,7-bisphosphate <=> Glycerone phosphate + D-Erythrose 4-phosphate (R01829, EC 4.1.2.13). Catalysed by fructose-bisphosphate aldolase, class II: CCASEI_12815.
9) From the product of step 7: D-Erythrose 4-phosphate + D-Fructose 6-phosphate <=> Sedoheptulose 7-phosphate + D-Glyceraldehyde 3-phosphate. Reaction R08575 (CCASEI_07470), as in step 7 of module M00004.
10) From the product of step 8: Sedoheptulose 1,7-bisphosphate => Sedoheptulose 7-phosphate. Reaction R01845. No gene is listed for this step.
11) Sedoheptulose 7-phosphate + D-Glyceraldehyde 3-phosphate <=> D-Ribose 5-phosphate + D-Xylulose 5-phosphate. Reaction R01641 (CCASEI_07465), as in step 6 of module M00004.
12) D-Ribose 5-phosphate <=> D-Ribulose 5-phosphate. Reaction R01056 (CCASEI_11075), as in step 5 of module M00004.
13) From the product of step 11: D-Xylulose 5-phosphate <=> D-Ribulose 5-phosphate. Reaction R01529 (CCASEI_07555), as in step 4 of module M00004.
14) D-Ribulose 5-phosphate => D-Ribulose 1,5-bisphosphate. Reaction R01523. No gene is listed for this step.

## Further reactions
- Acetyl-CoA => Malonyl-CoA. ATP + Acetyl-CoA + HCO3- <=> ADP + Orthophosphate + Malonyl-CoA (R00742, EC 6.4.1.2). Catalysed by acetyl-CoA/propionyl-CoA/long-chain acyl-CoA carboxylase, biotin carboxylase, biotin carboxyl carrier protein: CCASEI_03530, CCASEI_13285.
- Propanoyl-CoA => (S)-Methylmalonyl-CoA. ATP + Propanoyl-CoA + HCO3- <=> ADP + Orthophosphate + (S)-Methylmalonyl-CoA (R01859, EC 6.4.1.3). Catalysed by acetyl-CoA/propionyl-CoA/long-chain acyl-CoA carboxylase, biotin carboxylase, biotin carboxyl carrier protein: CCASEI_03530, CCASEI_13285; propionyl-CoA/long-chain acyl-CoA carboxylase carboxyl transferase subunit: CCASEI_03595, CCASEI_03600; acyl-CoA carboxylase epsilon subunit: CCASEI_03590.
- Crotonoyl-CoA <=> (S)-3-Hydroxybutanoyl-CoA. (S)-3-Hydroxybutanoyl-CoA <=> Crotonoyl-CoA + H2O (R03026, EC 4.2.1.150). Catalysed by short-chain-enoyl-CoA hydratase: CCASEI_13715.
- Acetoacetyl-CoA <=> Acetyl-CoA. 2 Acetyl-CoA <=> CoA + Acetoacetyl-CoA (R00238, EC 2.3.1.9). Catalysed by acetyl-CoA C-acetyltransferase: CCASEI_04155, CCASEI_13800.
- Phosphoenolpyruvate => Oxaloacetate. Orthophosphate + Oxaloacetate <=> H2O + Phosphoenolpyruvate + CO2 (R00345, EC 4.1.1.31). Catalysed by phosphoenolpyruvate carboxylase: CCASEI_02725.
- Pyruvate => Oxaloacetate. ATP + Pyruvate + HCO3- <=> ADP + Orthophosphate + Oxaloacetate (R00344, EC 6.4.1.1). Catalysed by pyruvate carboxylase: CCASEI_03495.
- Hydrogen peroxide => Oxygen. 2 Hydrogen peroxide <=> Oxygen + 2 H2O (R00009, EC 1.11.1.6). Catalysed by catalase: CCASEI_01650.
- Glycine => L-Serine. 5,10-Methylenetetrahydrofolate + Glycine + H2O <=> Tetrahydrofolate + L-Serine (R00945, EC 2.1.2.1). Catalysed by glycine hydroxymethyltransferase: CCASEI_09590.
- Acetate => Acetyl-CoA. ATP + Acetate + CoA <=> AMP + Diphosphate + Acetyl-CoA (R00235, EC 6.2.1.1). Catalysed by acetyl-CoA synthetase: CCASEI_04175.
- Formate + Tetrahydrofolate => 10-Formyltetrahydrofolate. Tetrahydrofolate + Formate + ATP <=> ADP + Orthophosphate + 10-Formyltetrahydrofolate (R00943, EC 6.3.4.3). Catalysed by formate--tetrahydrofolate ligase: CCASEI_07245.
- 10-Formyltetrahydrofolate => 5,10-Methenyltetrahydrofolate. 5,10-Methenyltetrahydrofolate + H2O <=> 10-Formyltetrahydrofolate + H+ (R01655, EC 3.5.4.9). Catalysed by methylenetetrahydrofolate dehydrogenase (NADP+) / methenyltetrahydrofolate cyclohydrolase: CCASEI_03300.
- 5,10-Methenyltetrahydrofolate => 5,10-Methylenetetrahydrofolate. 5,10-Methylenetetrahydrofolate + NADP+ <=> 5,10-Methenyltetrahydrofolate + NADPH (R01220, EC 1.5.1.5). Catalysed by methylenetetrahydrofolate dehydrogenase (NADP+) / methenyltetrahydrofolate cyclohydrolase: CCASEI_03300.
- 5,10-Methylenetetrahydrofolate => 5-Methyltetrahydrofolate. 5-Methyltetrahydrofolate + NAD+ <=> 5,10-Methylenetetrahydrofolate + NADH + H+ (R07168, EC 1.5.1.54). Catalysed by methylenetetrahydrofolate reductase (NADH): CCASEI_00745.
- 3-Oxopropanoate => Acetyl-CoA. 3-Oxopropanoate + CoA + NAD+ <=> Acetyl-CoA + CO2 + NADH + H+ (R00705, EC 1.2.1.18, 1.2.1.27). Catalysed by malonate-semialdehyde dehydrogenase (acetylating) / methylmalonate-semialdehyde dehydrogenase: CCASEI_04200.
- 3-Oxopropanoate => Acetyl-CoA. 3-Oxopropanoate + CoA + NADP+ <=> Acetyl-CoA + CO2 + NADPH + H+ (R00706, EC 1.2.1.18). Catalysed by malonate-semialdehyde dehydrogenase (acetylating) / methylmalonate-semialdehyde dehydrogenase: CCASEI_04200.
- D-Ribose 5-phosphate <=> 5-Phospho-alpha-D-ribose 1-diphosphate. ATP + D-Ribose 5-phosphate <=> AMP + 5-Phospho-alpha-D-ribose 1-diphosphate (R01049, EC 2.7.6.1). Catalysed by ribose-phosphate pyrophosphokinase: CCASEI_09725.
- 2-Methylcitrate => (Z)-But-2-ene-1,2,3-tricarboxylate. 2-Methylcitrate <=> (Z)-But-2-ene-1,2,3-tricarboxylate + H2O (R04424, EC 4.2.1.79). Catalysed by 2-methylcitrate dehydratase: CCASEI_03480, CCASEI_11970.
- Pyruvate => Acetyl-CoA. Pyruvate + CoA + NAD+ <=> Acetyl-CoA + CO2 + NADH + H+ (R00209, EC 1.2.1.104). Catalysed by pyruvate dehydrogenase E1 component: aceE (CCASEI_05115); dihydrolipoyl dehydrogenase: CCASEI_02080; pyruvate dehydrogenase E2 component (dihydrolipoyllysine-residue acetyltransferase): CCASEI_05320.
- (S)-3-Hydroxybutanoyl-CoA <=> Acetoacetyl-CoA. (S)-3-Hydroxybutanoyl-CoA + NADP+ <=> Acetoacetyl-CoA + NADPH + H+ (R01976, EC 1.1.1.157). Catalysed by 3-hydroxybutyryl-CoA dehydrogenase: CCASEI_13720.
- 2-Oxoglutarate => Succinyl-CoA. 2-Oxoglutarate + CoA + NAD+ <=> Succinyl-CoA + CO2 + NADH + H+ (R08549, EC 1.2.1.105). Catalysed by dihydrolipoyl dehydrogenase: CCASEI_02080; multifunctional 2-oxoglutarate metabolism enzyme: kgd.
- alpha-D-Glucose 6-phosphate <=> beta-D-Fructose 6-phosphate (R02740, EC 5.3.1.9). Catalysed by glucose-6-phosphate isomerase: pgi.
- L-Serine => Ammonia + Pyruvate. L-Serine <=> Pyruvate + Ammonia (R00220, EC 4.3.1.17, 4.3.1.19). Catalysed by L-serine dehydratase: CCASEI_06845; threonine dehydratase: CCASEI_05665.
- Formate => CO2. Formate + NAD+ <=> H+ + CO2 + NADH (R00519, EC 1.17.1.9). Catalysed by formate dehydrogenase major subunit: CCASEI_09160, CCASEI_09165; formate dehydrogenase iron-sulfur subunit: CCASEI_09155.
- D-Gluconic acid => 6-Phospho-D-gluconate. ATP + D-Gluconic acid <=> ADP + 6-Phospho-D-gluconate (R01737, EC 2.7.1.12). Catalysed by gluconokinase: CCASEI_04260.
- Formamide => Formate + Ammonia. Formamide + H2O <=> Formate + Ammonia (R00524, EC 3.5.1.49). Catalysed by formamidase: amiF (CCASEI_00230).

## Other genes on the map
- CCASEI_03485: PEP phosphonomutase [K03417; EC 4.1.3.30]

## Modules complete in this genome
- Serine biosynthesis, glycerate-3P => serine (M00020)
- Cysteine biosynthesis, serine => cysteine (M00021)
- Citrate cycle, first carbon oxidation, oxaloacetate => 2-oxoglutarate (M00010)
- Citrate cycle, second carbon oxidation, 2-oxoglutarate => oxaloacetate (M00011)
- Glycolysis, core module involving three-carbon compounds (M00002)
- Pentose phosphate pathway (Pentose phosphate cycle) (M00004)
- PRPP biosynthesis, ribose-5P => PRPP (M00005)
- Pentose phosphate pathway, oxidative phase, glucose-6P => ribulose-5P (M00006)
- Glycolysis (Embden-Meyerhof pathway), glucose => pyruvate (M00001)
- Pentose phosphate pathway, non-oxidative phase, fructose-6P => ribose-5P (M00007)
- Citrate cycle (TCA cycle, Krebs cycle) (M00009)
- Glycine cleavage system (M00621)
- Phosphate acetyltransferase-acetate kinase pathway, acetyl-CoA => acetate (M00579)
- CAM (Crassulacean acid metabolism), dark (M00168)
- Pyruvate oxidation, pyruvate => acetyl-CoA (M00307)
- Methylcitrate cycle (M00982)
